# Cardiolipin Biosynthesis CL(i-14:0/i-14:0/a-15:0/a-25:0)[rac] (SMP0392578)

Organism: Homo sapiens
Category: Metabolite Pathway / Metabolic

## Summary
Cardiolipin (CL) is an important component of the inner mitochondrial membrane where it constitutes about 20% of the total lipid composition. It is essential for the optimal function of numerous enzymes that are involved in mitochondrial energy metabolism (Wikipedia). Cardiolipin biosynthesis occurs mainly in the mitochondria, but there also exists an alternative synthesis route for CDP-diacylglycerol that takes place in the endoplasmic reticulum. This second route may supplement this pathway. All membrane-localized enzymes are coloured dark green in the image. First, dihydroxyacetone phosphate (or glycerone phosphate) from glycolysis is used by the cytosolic enzyme glycerol-3-phosphate dehydrogenase [NAD(+)] to synthesize sn-glycerol 3-phosphate. Second, the mitochondrial outer membrane enzyme glycerol-3-phosphate acyltransferase esterifies an acyl-group to the sn-1 position of sn-glycerol 3-phosphate to form 1-acyl-sn-glycerol 3-phosphate (lysophosphatidic acid or LPA). Third, the enzyme 1-acyl-sn-glycerol-3-phosphate acyltransferase converts LPA into phosphatidic acid (PA or 1,2-diacyl-sn-glycerol 3-phosphate) by esterifying an acyl-group to the sn-2 position of the glycerol backbone. PA is then transferred to the inner mitochondrial membrane to continue cardiolipin synthesis. Fourth, magnesium-dependent phosphatidate cytidylyltransferase catalyzes the conversion of PA into CDP-diacylglycerol. Fifth, CDP-diacylglycerol--glycerol-3-phosphate 3-phosphatidyltransferase synthesizes phosphatidylglycerophosphate (PGP). Sixth, phosphatidylglycerophosphatase and protein-tyrosine phosphatase dephosphorylates PGP to form phosphatidylglycerol (PG). Last, cardiolipin synthase catalyzes the synthesis of cardiolipin by transferring a phosphatidyl group from a second CDP-diacylglycerol to PG. It requires a divalent metal cation cofactor.

## Proteins
Glycerol-3-phosphate dehydrogenase [NAD(+)], cytoplasmic (GPD1, P21695); 1-Acyl-sn-glycerol-3-phosphate acyltransferase epsilon (AGPAT5, Q9NUQ2); Phosphatidate cytidylyltransferase 2 (CDS2, O95674); CDP-diacylglycerol--glycerol-3-phosphate 3-phosphatidyltransferase, mitochondrial (PGS1, Q32NB8); Phosphatidylglycerophosphatase and protein-tyrosine phosphatase 1 (PTPMT1, Q8WUK0); Cardiolipin synthase (CRLS1, Q9UJA2); Glycerol-3-phosphate acyltransferase

## Genes in the diagram
GPAM

## Metabolites
CDP-DG(a-15:0/a-25:0); CDP-DG(i-14:0/i-14:0); Coenzyme A; Cytidine monophosphate; Cytidine triphosphate; Dihydroxyacetone phosphate; Glycerol 3-phosphate; Hydrogen Ion; Isotetradecanoyl-CoA; LysoPA(i-14:0/0:0); NAD; NADH; PA(i-14:0/i-14:0); PG(16:0/16:0); PGP(i-14:0/i-14:0); Phosphate; Pyrophosphate; Water

## Reactions among these elements
1. Dihydroxyacetone phosphate + NADH => Glycerol 3-phosphate + NAD; enzyme: Glycerol-3-phosphate dehydrogenase [NAD(+)], cytoplasmic (GPD1)
2. Isotetradecanoyl-CoA + Glycerol 3-phosphate => Coenzyme A + LysoPA(i-14:0/0:0); enzyme: Glycerol-3-phosphate acyltransferase (GPAM)
3. LysoPA(i-14:0/0:0) + Isotetradecanoyl-CoA => PA(i-14:0/i-14:0) + Coenzyme A; enzyme: 1-Acyl-sn-glycerol-3-phosphate acyltransferase epsilon (AGPAT5)
4. Cytidine triphosphate + PA(i-14:0/i-14:0) => Pyrophosphate + CDP-DG(i-14:0/i-14:0); enzyme: Phosphatidate cytidylyltransferase 2 (CDS2)
5. CDP-DG(i-14:0/i-14:0) + Glycerol 3-phosphate => PGP(i-14:0/i-14:0) + Cytidine monophosphate; enzyme: CDP-diacylglycerol--glycerol-3-phosphate 3-phosphatidyltransferase, mitochondrial (PGS1)

## References
PMID 16678169, PMID 21173190, PMID 22409430, PMID 16460752, PMID 24549054, PMID 7772607, PMID 14702039, PMID 17974005